# Cardiolipin Biosynthesis CL(18:1(9Z)/18:3(6Z,9Z,12Z)/20:0/22:1(13Z)) (SMP0081670, PW082686)

Organism: Arabidopsis thaliana
Category: Metabolic

## Description
Cardiolipin (CL) is an important component of the inner mitochondrial membrane, and it is essential for the optimal function of numerous enzymes that are involved in mitochondrial energy metabolism (Wikipedia). Cardiolipin biosynthesis occurs mainly in the mitochondria. All membrane-localized enzymes are coloured dark green in the image. First, dihydroxyacetone phosphate (or glycerone phosphate) from glycolysis is used by the chloroplastic enzyme glycerol-3-phosphate dehydrogenase [NAD(+)] to synthesize sn-glycerol 3-phosphate. Second, the mitochondrial enzyme glycerol-3-phosphate acyltransferase esterifies an acyl-group to the sn-1 position of sn-glycerol 3-phosphate to form 1-acyl-sn-glycerol 3-phosphate (lysophosphatidic acid or LPA). Third, the enzyme 1-acyl-sn-glycerol-3-phosphate acyltransferase converts LPA into phosphatidic acid (PA or 1,2-diacyl-sn-glycerol 3-phosphate) by esterifying an acyl-group to the sn-2 position of the glycerol backbone. PA is then transferred to the inner mitochondrial membrane to continue cardiolipin synthesis. Fourth, magnesium-dependent phosphatidate cytidylyltransferase catalyzes the conversion of PA into CDP-diacylglycerol. Fifth, CDP-diacylglycerol--glycerol-3-phosphate 3-phosphatidyltransferase synthesizes phosphatidylglycerophosphate (PGP). Sixth, phosphatidylglycerophosphatase and protein-tyrosine phosphatase dephosphorylates PGP to form phosphatidylglycerol (PG). Last, cardiolipin synthase catalyzes the synthesis of cardiolipin by transferring a phosphatidyl group from a second CDP-diacylglycerol to PG. It requires a divalent metal cation cofactor.

## Proteins
Cardiolipin synthase (CMP-forming), mitochondrial (CLS, Q93YW7); Phosphatidate cytidylyltransferase 1 (CDS1, O04928); 1-acyl-sn-glycerol-3-phosphate acyltransferase 3 (LPAT3, Q9SYC8); Putative dual specificity protein phosphatase DSP8 (AT2G35680, Q9ZQP1); glycerol-3-phosphate acyltransferase 1 (GPAT1, Q9SHJ5); CDP-diacylglycerol--glycerol-3-phosphate 3-phosphatidyltransferase 1, chloroplastic (PGP1, O80952); Glycerol-3-phosphate dehydrogenase [NAD(+)] 1, chloroplastic (DHAPRD, Q9SCX9)

## Metabolites
CDP-DG(18:1(9Z)/18:3(6Z,9Z,12Z)); CDP-DG(20:0/22:1(13Z)); CL(18:1(9Z)/18:3(6Z,9Z,12Z)/20:0/22:1(13Z)); Coenzyme A; Cytidine monophosphate; Cytidine triphosphate; Dihydroxyacetone phosphate; Glycerol 3-phosphate; Hydrogen Ion; LPA(18:1(9Z)/0:0); NAD; NADH; Oleoyl-CoA; PA(18:1(9Z)/18:3(6Z,9Z,12Z)); PG(18:1(9Z)/18:3(6Z,9Z,12Z)); PGP(18:1(9Z)/18:3(6Z,9Z,12Z)); Phosphate; Pyrophosphate; Water; gamma-Linolenoyl-CoA

## Steps
1. NADH + Dihydroxyacetone phosphate + Hydrogen Ion => NAD + Glycerol 3-phosphate; catalyst: Glycerol-3-phosphate dehydrogenase [NAD(+)], chloroplastic (DHAPRD)
2. Oleoyl-CoA + Glycerol 3-phosphate => Coenzyme A + LPA(18:1(9Z)/0:0); catalyst: glycerol-3-phosphate acyltransferase 1 (GPAT1)
3. LPA(18:1(9Z)/0:0) + gamma-Linolenoyl-CoA => Coenzyme A + PA(18:1(9Z)/18:3(6Z,9Z,12Z)); catalyst: 1-acyl-sn-glycerol-3-phosphate acyltransferase 3 (LPAT3)
4. Transport: PA(18:1(9Z)/18:3(6Z,9Z,12Z)) [Mitochondrial Outer Membrane] => PA(18:1(9Z)/18:3(6Z,9Z,12Z)) [Mitochondrial Inner Membrane]
5. Cytidine triphosphate + PA(18:1(9Z)/18:3(6Z,9Z,12Z)) => CDP-DG(18:1(9Z)/18:3(6Z,9Z,12Z)) + Pyrophosphate; catalyst: Phosphatidate cytidylyltransferase 1 (CDS1); EC 2.7.7.41
6. CDP-DG(18:1(9Z)/18:3(6Z,9Z,12Z)) + Glycerol 3-phosphate => Cytidine monophosphate + PGP(18:1(9Z)/18:3(6Z,9Z,12Z)); catalyst: CDP-diacylglycerol--glycerol-3-phosphate 3-phosphatidyltransferase 1, chloroplastic (PGP1); EC 2.7.8.5
7. Water + PGP(18:1(9Z)/18:3(6Z,9Z,12Z)) => PG(18:1(9Z)/18:3(6Z,9Z,12Z)) + Phosphate; catalyst: Putative dual specificity protein phosphatase DSP8 (AT2G35680)
8. PG(18:1(9Z)/18:3(6Z,9Z,12Z)) + CDP-DG(20:0/22:1(13Z)) => Cytidine monophosphate + CL(18:1(9Z)/18:3(6Z,9Z,12Z)/20:0/22:1(13Z)); catalyst: Cardiolipin synthase (CMP-forming), mitochondrial (CLS)

## Linked pathways
Glycolysis via Dihydroxyacetone phosphate